Arginine and proline metabolism in Acinetobacter baumannii 3990
Subsystem of AGORA2 Acinetobacter baumannii 3990, a genome-scale metabolic model of Acinetobacter baumannii 3990, version 2.01. It holds 27 reactions and 33 genes.

reaction | equation | compartment | EC | gene rule | PMID
trans-4-Hydroxy-L-proline 2-epimerase | trans-4-hydroxy-L-proline <=> cis-4-Hydroxy-D-proline | cytosol | 5.1.1.8 | AB3990_RS0106385 | -
cis-4-Hydroxy-D-proline:oxygen oxidoreductase (deaminating) | cis-4-Hydroxy-D-proline + O2 => 1-Pyrroline-4-hydroxy-2-carboxylate + Hydrogen peroxide + H+ | cytosol | 1.4.3.3 | AB3990_RS0106380 | -
1-Pyrroline-4-hydroxy-2-carboxylate aminohydrolase (decyclizing) | 1-Pyrroline-4-hydroxy-2-carboxylate + H2O + H+ <=> 2,5-Dioxopentanoate + Ammonium | cytosol | 3.5.4.22 | AB3990_RS0106400 | -
5-deoxyadenosine nuclosidase | 5-Deoxyadenosine + H2O => 5-deoxyribose + Adenine | cytosol | - | - | -
acetylglutamate kinase | N-acetyl-L-glutamate(2-) + ATP => N-acetyl-L-gamma-glutamyl phosphate(3-) + ADP | cytosol | 2.7.2.8 | 886888.3.3452_19_1.peg | -
acetylornithine transaminase | N(2)-acetyl-L-ornithine + 2-Oxoglutarate <=> 2-acetamido-5-oxopentanoate + L-glutamate | cytosol | 2.6.1.11 | 886888.3.226_7.peg | -
glutamate 5-kinase | ATP + L-glutamate => ADP + L-Glutamate 5-phosphate | cytosol | 2.7.2.11 | 886888.3.646.peg | -
Glutamate-5-semialdehyde dehydrogenase, reversible | L-Glutamate 5-phosphate + H+ + NADPH <=> L-Glutamate 5-semialdehyde + NADP+ + phosphate | cytosol | 1.2.1.41 | 886888.3.128.peg | -
Adenosylmethionine Decarboxylase | S-Adenosyl-L-methionine + H+ => S-Adenosylmethioninamine + CO2 | cytosol | 4.1.1.50 | - | -
allophanate hydrolase | Allophanate + H2O + 3 H+ => 2 CO2 + 2 Ammonium | cytosol | 3.5.1.54 | AB3990_RS0106565 or (AB3990_RS0106660 and AB3990_RS0106660) | -
Arginine deiminase | L-arginine + H2O => L-citrulline + Ammonium | cytosol | 3.5.3.6 | - | -
Arginine succinyltransferase | L-arginine + Succinyl-CoA => CoA + H+ + N2-Succinyl-L-arginine | cytosol | 2.3.1.109 | AB3990_RS0111540 or AB3990_RS0109410 | -
Succinylarginine dihydrolase | 2 H2O + 2 H+ + N2-Succinyl-L-arginine => CO2 + 2 Ammonium + N2-Succinyl-L-ornithine | cytosol | 2.6.1.69 | AB3990_RS0109420 | -
Succinylornithine transaminase | 2-Oxoglutarate + N2-Succinyl-L-ornithine => L-glutamate + N2-Succinyl-L-glutamate 5-semialdehyde | cytosol | 2.6.1.81 | AB3990_RS0109405 or AB3990_RS0111535 | -
Succinylglutamic semialdehyde dehydrogenase | H2O + NAD+ + N2-Succinyl-L-glutamate 5-semialdehyde => 2 H+ + NADH + N2-Succinyl-L-glutamate | cytosol | 1.2.1.71 | AB3990_RS0109415 | -
Succinylglutamate desuccinylase | H2O + N2-Succinyl-L-glutamate => L-glutamate + Succinate | cytosol | 3.5.1.96 | AB3990_RS0109425 | -
Carbamate kinase | ATP + CO2 + Ammonium <=> ADP + Carbamoyl phosphate + 2 H+ | cytosol | 2.7.2.2 | - | -
L-Erythro-4-Hydroxyglutamate:2-Oxoglutarate Aminotransferase | 2-Oxoglutarate + erythro-4-hydroxy-L-glutamate(1-) => 4-hydroxy-2-oxoglutarate(2-) + L-glutamate | cytosol | 2.6.1.1 | AB3990_RS0103305 or AB3990_RS0116425 or AB3990_RS0114180 or AB3990_RS0113760 | -
2-dehydro-3-deoxy-phosphogluconate aldolase | 4-hydroxy-2-oxoglutarate(2-) <=> glyoxylate + Pyruvate | cytosol | 4.1.2.14 | AB3990_RS0100630 and AB3990_RS0100630 | -
methylthioadenosine nucleosidase | 5-Methylthioadenosine + H2O => 5-Methylthio-D-ribose + Adenine | cytosol | 3.2.2.16 | AB3990_RS0104780 and AB3990_RS0104780 | -
ornithine cyclodeaminase | Ornithine => Ammonium + L-proline | cytosol | 4.3.1.12 | 886888.3.3741.peg | -
L-ProlineNADP+ 5-oxidoreductase | NADP+ + L-proline <=> 1-Pyrroline-5-carboxylate + 2 H+ + NADPH | cytosol | 1.5.1.2 | AB3990_RS0100035 or AB3990_RS0118705 | -
L-ProlineNAD+ 5-Oxidoreductase | NAD+ + L-proline => 1-Pyrroline-5-carboxylate + 2 H+ + NADH | cytosol | 1.5.1.2, 1.5.99.8 | AB3990_RS0118705 or AB3990_RS0100035 | -
Proline Dehydrogenase | FAD + L-proline => 1-Pyrroline-5-carboxylate + FADH2 + H+ | cytosol | 1.5.-.-, 1.5.99.8 | AB3990_RS0113835 | -
ornithine transaminase | 2-Oxoglutarate + Ornithine => L-Glutamate 5-semialdehyde + L-glutamate | cytosol | 2.6.1.13 | - | -
Proline dehydrogenase (trans-4-Hydroxy-L-proline) | trans-4-hydroxy-L-proline + FAD <=> L-1-Pyrroline-3-hydroxy-5-carboxylate + FADH2 + H+ | cytosol | 1.5.99.8 | AB3990_RS0113835 | -
urease | H2O + 2 H+ + Urea => CO2 + 2 Ammonium | cytosol | 3.5.1.5 | (AB3990_RS0114415 and AB3990_RS0114410 and AB3990_RS0114405) or (AB3990_RS0114420 and AB3990_RS0114430 and AB3990_RS0114425 and AB3990_RS0114400) | -